Carnobacterium_maltaromaticum_A41_bc85__testmultiplegenomes.RAST.fbamodel (TheMEMOLab/SalmonMicrobialGenomeAtlas_SMGA): D-Alanine metabolism
Organism: Carnobacterium maltaromaticum
3 reactions and 5 genes.
The model file names no subsystems; reactions are grouped by the subsystem or pathway that their identifiers have in BiGG, VMH, KEGG or MetaCyc, so a group may be only a fragment of its pathway.

1. alanine racemase, EC 5.1.1.1
   L-Alanine <-> D-Alanine  (cytosol_0)
   Genes: Carnobacterium_maltaromaticum_A41_bc85__testmultiplegenomes.RAST.CDS.741

2. D-Alanine:2-oxoglutarate aminotransferase, EC 2.6.1.21
   2-Oxoglutarate + D-Alanine <-> Pyruvate + D-Glutamate  (cytosol_0)
   Genes: Carnobacterium_maltaromaticum_A41_bc85__testmultiplegenomes.RAST.CDS.1336 or Carnobacterium_maltaromaticum_A41_bc85__testmultiplegenomes.RAST.CDS.1335

3. D-AlanineD-Alanine ligase (ADP-forming), EC 6.3.2.4
   ATP + 2 D-Alanine -> ADP + Phosphate + H+ + Ala-Ala  (cytosol_0)
   Genes: Carnobacterium_maltaromaticum_A41_bc85__testmultiplegenomes.RAST.CDS.732 or Carnobacterium_maltaromaticum_A41_bc85__testmultiplegenomes.RAST.CDS.3245